Reactions with no subsystem in Candidatus Nitrososphaera gargensis Ga9.2
Subsystem of AGORA 1.03 Candidatus Nitrososphaera gargensis Ga9.2, a genome-scale metabolic model of Candidatus Nitrososphaera gargensis Ga9.2. It holds 3 reactions and 15 genes.

1. ferredoxin oxidoreductase
   Reduced ferredoxin + Nicotinamide adenine dinucleotide phosphate ⇌ Oxidized ferredoxin + proton + Nicotinamide adenine dinucleotide phosphate - reduced  (cytosol)
   Genes: g.238840.CDS.3385 or g.238840.CDS.2610

2. NADH dehydrogenase (ubiquinone-8 & 3.5 protons), EC 1.6.5.3
   4.5 proton [cytosol] + Nicotinamide adenine dinucleotide - reduced [cytosol] + Ubiquinone-8 [cytosol] → 3.5 proton [extracellular space] + Nicotinamide adenine dinucleotide [cytosol] + Ubiquinol-8 [cytosol]
   Genes: (g.238840.CDS.1797 or g.238840.CDS.1571) and g.238840.CDS.1330 and unknown gene and g.238840.CDS.1865 and (g.238840.CDS.1512 or g.238840.CDS.1525) and g.238840.CDS.1535 and g.238840.CDS.1072 and unknown gene and g.238840.CDS.1610 and g.238840.CDS.1463 and g.238840.CDS.1173 and g.238840.CDS.1159 and unknown gene and g.238840.CDS.1444

3. biomass333
   0.0030965 10-Formyltetrahydrofolate + 0.0030965 2-Demethylmenaquinone 8 + 0.0030965 5-Methyltetrahydrofolate + 0.0030965 acyl carrier protein + 0.025011 Peptidoglycan polymer (n subunits) + 0.0030965 Adenosylcobalamin + 0.42793 L-alanine + 0.0030965 S-Adenosyl-L-methionine + 0.2467 L-argininium(1+) + 0.20083 L-asparagine + 0.20083 L-aspartate(1-) + 40.1102 ATP + 0.0030965 calcium(2+) + 0.0030965 Chloride + 0.010648 cardiolipin (tetraoctadecanoyl, n-C18:0) + 0.010648 cardiolipin (14-methyl-hexadecanoyl, anteiso-C17) + 0.010648 cardiolipin (15-methyl-hexadecanoyl, iso-C17) + 0.0030965 Coenzyme A + 0.0030965 Co2+ + 0.025011 core oligosaccharide lipid A + 0.084104 CTP + 0.0030965 Cu2+ + 0.076146 L-cysteine + 0.016551 dATP + 0.015491 dCTP + 0.015491 dGTP + DNA replication + 0.016551 dTTP + 0.0030965 Flavin adenine dinucleotide oxidized + 0.0030965 Fe2+ + 0.0030965 Fe3+ + 0.21909 L-glutamine + 0.21909 L-glutamate(1-) + 0.50987 Glycine + 0.0030965 Reduced glutathione + 0.13541 GTP + 35.5403 Water + 0.079264 L-histidine + 0.2418 L-isoleucine + 0.0030965 potassium + 0.37539 L-leucine + 0.28544 L-lysinium(1+) + 0.1278 L-methionine + 0.0030965 magnesium + 0.0030965 Mn2+ + 0.0030965 Menaquinone 8 + 0.0030965 Nicotinamide adenine dinucleotide + 0.0030965 Nicotinamide adenine dinucleotide phosphate + 0.010648 phosphatidylethanolamine (dioctadecanoyl, n-C18:0) + 0.010648 Phosphatidylethanolamine (14-methyl-hexadecanoyl, anteiso-C17) + 0.010648 Phosphatidylethanolamine (15-methyl-hexadecanoyl, iso-C17) + 0.010648 Phosphatidylglycerol (dioctadecanoyl, n-C18:0) + 0.010648 Phosphatidylglycerol (14-methyl-hexadecanoyl, anteiso-C17) + 0.010648 Phosphatidylglycerol (15-methyl-hexadecanoyl, iso-C17) + 0.15452 L-phenylalanine + 0.0030965 Protoheme + 0.18435 L-proline + Protein biosynthesis + 0.0030965 Putrescine + 0.0030965 Pyridoxal 5-phosphate + 0.0030965 Ubiquinone-8 + 0.0030965 Riboflavin + RNA transcription + 0.17946 L-serine + 0.0030965 Siroheme + 0.0030965 sulfate + 0.0030965 Spermidine + 0.0030965 5,6,7,8-Tetrahydrofolate + 0.0030965 Thiamine diphosphate + 0.21107 L-threonine + 0.047202 L-tryptophan + 0.12068 L-tyrosine + 0.025011 Undecaprenyl diphosphate + 0.090832 UTP + 0.35223 L-valine + 0.0030965 Zinc → 0.025011 Peptidoglycan polymer (n-1 subunits) + 40 ADP + 0.0030965 apoprotein + Produced biomass + 0.0030965 Cobinamide + 0.0030965 5,6-Dimethylbenzimidazole + 40 proton + 39.9969 hydrogenphosphate + 0.4846 Diphosphate  (cytosol)

Genes: g.238840.CDS.3385, g.238840.CDS.2610, g.238840.CDS.1797, g.238840.CDS.1571, g.238840.CDS.1330, g.238840.CDS.1865, g.238840.CDS.1512, g.238840.CDS.1525, g.238840.CDS.1535, g.238840.CDS.1072, g.238840.CDS.1610, g.238840.CDS.1463, g.238840.CDS.1173, g.238840.CDS.1159, g.238840.CDS.1444